A KEGG organism pathway
Organism: Geobacillus thermoleovorans CCB_US3_UF5 (Prokaryotes > Bacteria > Bacilli > Geobacillus)
The steps and any description are KEGG's general ones. This genome's genes are matched to them by orthology.

[Reaction sequence 1]
1. Cob(II)yrinate a,c diamide => Adenosyl cobyrinate a,c diamide. 2 ATP + 2 Cob(II)yrinate a,c diamide + [Reduced NADPH---hemoprotein reductase] <=> 2 Triphosphate + 2 Adenosyl cobyrinate a,c diamide + [Oxidized NADPH---hemoprotein reductase] (R12184, EC 2.5.1.17). Catalysed by cob(I)alamin adenosyltransferase: GTCCBUS3UF5_25440; cob(I)alamin adenosyltransferase: GTCCBUS3UF5_20880.
2. Adenosyl cobyrinate a,c diamide => Adenosyl cobyrinate hexaamide. Adenosyl cobyrinate a,c diamide + 4 L-Glutamine + 4 ATP + 4 H2O <=> Adenosyl cobyrinate hexaamide + 4 L-Glutamate + 4 Orthophosphate + 4 ADP (R05225, EC 6.3.5.10). Catalysed by adenosylcobyric acid synthase: GTCCBUS3UF5_20910.
3. Adenosyl cobyrinate hexaamide => Adenosyl cobinamide. ATP + Adenosyl cobyrinate hexaamide + (R)-1-Aminopropan-2-ol <=> ADP + Orthophosphate + Adenosyl cobinamide (R07302, EC 6.3.1.10). Catalysed by adenosylcobinamide-phosphate synthase: GTCCBUS3UF5_25500.
4. Adenosyl cobinamide => Adenosyl cobinamide phosphate. Adenosyl cobinamide + ATP <=> Adenosyl cobinamide phosphate + ADP (R05221, EC 2.7.1.156). Catalysed by adenosylcobinamide kinase / adenosylcobinamide-phosphate guanylyltransferase: GTCCBUS3UF5_25480, GTCCBUS3UF5_25450. Alternatively: Adenosyl cobinamide + GTP <=> Adenosyl cobinamide phosphate + GDP (R06558, EC 2.7.1.156). Catalysed by adenosylcobinamide kinase / adenosylcobinamide-phosphate guanylyltransferase: GTCCBUS3UF5_25480, GTCCBUS3UF5_25450.
Alternative to steps 3-4: Adenosyl cobyrinate hexaamide => Adenosyl cobinamide phosphate. Adenosyl cobyrinate hexaamide + D-1-Aminopropan-2-ol O-phosphate + ATP <=> Adenosyl cobinamide phosphate + ADP + Orthophosphate (R06529, EC 6.3.1.10). Catalysed by adenosylcobinamide-phosphate synthase: GTCCBUS3UF5_25500.
5. Adenosyl cobinamide phosphate => Adenosine-GDP-cobinamide. Adenosyl cobinamide phosphate + GTP <=> Adenosine-GDP-cobinamide + Diphosphate (R05222, EC 2.7.7.62). Catalysed by adenosylcobinamide kinase / adenosylcobinamide-phosphate guanylyltransferase: GTCCBUS3UF5_25480, GTCCBUS3UF5_25450.
6. New starting compound: Dimethylbenzimidazole => N1-(5-Phospho-alpha-D-ribosyl)-5,6-dimethylbenzimidazole. Nicotinate D-ribonucleotide + Dimethylbenzimidazole <=> Nicotinate + N1-(5-Phospho-alpha-D-ribosyl)-5,6-dimethylbenzimidazole + H+ (R04148, EC 2.4.2.21). Catalysed by nicotinate-nucleotide--dimethylbenzimidazole phosphoribosyltransferase: GTCCBUS3UF5_20900.
7. N1-(5-Phospho-alpha-D-ribosyl)-5,6-dimethylbenzimidazole => alpha-Ribazole. N1-(5-Phospho-alpha-D-ribosyl)-5,6-dimethylbenzimidazole + H2O <=> alpha-Ribazole + Orthophosphate (R04594, EC 3.1.3.73). Catalysed by alpha-ribazole phosphatase: GTCCBUS3UF5_25460.
8. Adenosine-GDP-cobinamide + alpha-Ribazole => Cobamide coenzyme. Cobamide coenzyme + GMP <=> Adenosine-GDP-cobinamide + alpha-Ribazole (R05223, EC 2.7.8.26). Catalysed by adenosylcobinamide-GDP ribazoletransferase: GTCCBUS3UF5_25470.

[Reaction sequence 2]
1. L-Glutamyl-tRNA(Glu) => (S)-4-Amino-5-oxopentanoate. L-Glutamyl-tRNA(Glu) + NADPH + H+ <=> (S)-4-Amino-5-oxopentanoate + tRNA(Glu) + NADP+ (R04109, EC 1.2.1.70). Catalysed by glutamyl-tRNA reductase: GTCCBUS3UF5_29750.
2. (S)-4-Amino-5-oxopentanoate => 5-Aminolevulinate. 5-Aminolevulinate <=> (S)-4-Amino-5-oxopentanoate (R02272, EC 5.4.3.8). Catalysed by glutamate-1-semialdehyde 2,1-aminomutase: GTCCBUS3UF5_5900, GTCCBUS3UF5_29700.
3. 5-Aminolevulinate => Porphobilinogen. 2 5-Aminolevulinate <=> Porphobilinogen + 2 H2O (R00036, EC 4.2.1.24). Catalysed by porphobilinogen synthase: GTCCBUS3UF5_29710.
4. Porphobilinogen => Hydroxymethylbilane. 4 Porphobilinogen + H2O <=> Hydroxymethylbilane + 4 Ammonia (R00084, EC 2.5.1.61). Catalysed by hydroxymethylbilane synthase: GTCCBUS3UF5_29730.
5. Hydroxymethylbilane => Uroporphyrinogen III. Hydroxymethylbilane <=> Uroporphyrinogen III + H2O (R03165, EC 4.2.1.75). Catalysed by uroporphyrinogen-III synthase: GTCCBUS3UF5_21310, GTCCBUS3UF5_29720.
6. Uroporphyrinogen III => Coproporphyrinogen III. Uroporphyrinogen III <=> Coproporphyrinogen III + 4 CO2 (R03197, EC 4.1.1.37). Catalysed by uroporphyrinogen decarboxylase: GTCCBUS3UF5_7310.
7. Coproporphyrinogen III => Coproporphyrin III. Coproporphyrinogen III + 3 Oxygen <=> Coproporphyrin III + 3 Hydrogen peroxide (R04178, EC 1.3.3.15). Catalysed by protoporphyrinogen/coproporphyrinogen III oxidase: GTCCBUS3UF5_7330.
8. Coproporphyrin III => Fe-coproporphyrin III. Fe-coproporphyrin III + 2 H+ <=> Coproporphyrin III + Fe2+ (R11329, EC 4.99.1.9). Catalysed by protoporphyrin/coproporphyrin ferrochelatase: GTCCBUS3UF5_7320.
9. Fe-coproporphyrin III => Heme. Fe-coproporphyrin III + 2 Hydrogen peroxide <=> Heme + 2 CO2 + 4 H2O (R11522, EC 1.3.98.5). Catalysed by hydrogen peroxide-dependent heme synthase: GTCCBUS3UF5_38380.

[Reaction sequence 3]
1. L-Glutamyl-tRNA(Glu) => (S)-4-Amino-5-oxopentanoate. Reaction R04109 (GTCCBUS3UF5_29750), as in step 1 of reaction sequence 2.
2. (S)-4-Amino-5-oxopentanoate => 5-Aminolevulinate. Reaction R02272 (GTCCBUS3UF5_5900, GTCCBUS3UF5_29700), as in step 2 of reaction sequence 2.
3. 5-Aminolevulinate => Porphobilinogen. Reaction R00036 (GTCCBUS3UF5_29710), as in step 3 of reaction sequence 2.
4. Porphobilinogen => Hydroxymethylbilane. Reaction R00084 (GTCCBUS3UF5_29730), as in step 4 of reaction sequence 2.
5. Hydroxymethylbilane => Uroporphyrinogen III. Reaction R03165 (GTCCBUS3UF5_21310, GTCCBUS3UF5_29720), as in step 5 of reaction sequence 2.
6. Uroporphyrinogen III => Precorrin 2. 2 S-Adenosyl-L-methionine + Uroporphyrinogen III <=> 2 S-Adenosyl-L-homocysteine + Precorrin 2 (R03194, EC 2.1.1.107). Catalysed by uroporphyrin-III C-methyltransferase: GTCCBUS3UF5_5240, GTCCBUS3UF5_20890.
7. Precorrin 2 => Sirohydrochlorin. Precorrin 2 + NAD+ <=> Sirohydrochlorin + NADH + H+ (R03947, EC 1.3.1.76). Catalysed by precorrin-2 dehydrogenase: GTCCBUS3UF5_5140.
8. Sirohydrochlorin => Siroheme. Siroheme + 2 H+ <=> Fe2+ + Sirohydrochlorin (R02864, EC 4.99.1.4). Catalysed by sirohydrochlorin ferrochelatase: GTCCBUS3UF5_5230.

[Reaction sequence 4]
1. Uroporphyrinogen III => Precorrin 2. Reaction R03194 (GTCCBUS3UF5_5240, GTCCBUS3UF5_20890), as in step 6 of reaction sequence 3.
2. Precorrin 2 => Sirohydrochlorin. Reaction R03947 (GTCCBUS3UF5_5140), as in step 7 of reaction sequence 3.
3. Sirohydrochlorin => Cobalt-sirohydrochlorin. Sirohydrochlorin + Cobalt ion <=> Cobalt-sirohydrochlorin + 2 H+ (R05807, EC 4.99.1.3). Catalysed by sirohydrochlorin cobaltochelatase: GTCCBUS3UF5_21000.
4. Cobalt-sirohydrochlorin => Cobalt-factor III. Cobalt-sirohydrochlorin + S-Adenosyl-L-methionine <=> Cobalt-factor III + S-Adenosyl-L-homocysteine (R05808, EC 2.1.1.151). Catalysed by precorrin-2/cobalt-factor-2 C20-methyltransferase: GTCCBUS3UF5_20950.
5. Cobalt-factor III => Cobalt-precorrin 4. S-Adenosyl-L-methionine + Cobalt-factor III + Reduced acceptor <=> S-Adenosyl-L-homocysteine + Cobalt-precorrin 4 + Acceptor (R11580, EC 2.1.1.272). Catalysed by cobalt-factor III methyltransferase: GTCCBUS3UF5_21010.
6. Cobalt-precorrin 4 => Cobalt-precorrin 5A. Cobalt-precorrin 4 + S-Adenosyl-L-methionine <=> Cobalt-precorrin 5A + S-Adenosyl-L-homocysteine (R05810, EC 2.1.1.271). Catalysed by precorrin-4/cobalt-precorrin-4 C11-methyltransferase: GTCCBUS3UF5_20940.
7. Cobalt-precorrin 5A => Cobalt-precorrin 5B. Cobalt-precorrin 5A + H2O <=> Cobalt-precorrin 5B + Acetaldehyde (R07772, EC 3.7.1.12). Catalysed by cobalt-precorrin 5A hydrolase: GTCCBUS3UF5_20930.
8. Cobalt-precorrin 5B => Cobalt-precorrin 6. Cobalt-precorrin 5B + S-Adenosyl-L-methionine <=> Cobalt-precorrin 6 + S-Adenosyl-L-homocysteine (R07773, EC 2.1.1.195). Catalysed by cobalt-precorrin-5B (C1)-methyltransferase: GTCCBUS3UF5_20970.
9. Cobalt-precorrin 6 => Cobalt-dihydro-precorrin 6. Cobalt-precorrin 6 + NADH + H+ <=> Cobalt-dihydro-precorrin 6 + NAD+ (R05812, EC 1.3.1.106). Catalysed by precorrin-6A/cobalt-precorrin-6A reductase: GTCCBUS3UF5_20990.
10. Cobalt-dihydro-precorrin 6 => Cobalt-precorrin 7. Cobalt-dihydro-precorrin 6 + S-Adenosyl-L-methionine <=> Cobalt-precorrin 7 + S-Adenosyl-L-homocysteine + CO2 (R07774, EC 2.1.1.196). Catalysed by precorrin-6B C5,15-methyltransferase / cobalt-precorrin-6B C5,C15-methyltransferase: GTCCBUS3UF5_20960.
11. Cobalt-precorrin 7 => Cobalt-precorrin 8. Cobalt-precorrin 7 + S-Adenosyl-L-methionine <=> Cobalt-precorrin 8 + S-Adenosyl-L-homocysteine (R07775, EC 2.1.1.289). Catalysed by precorrin-6B C5,15-methyltransferase / cobalt-precorrin-6B C5,C15-methyltransferase: GTCCBUS3UF5_20960.
12. Cobalt-precorrin 8 <=> Cobyrinate (R05814, EC 5.4.99.60). Catalysed by precorrin-8X/cobalt-precorrin-8 methylmutase: GTCCBUS3UF5_20980.
13. Cobyrinate => Cob(II)yrinate a,c diamide. Cobyrinate + 2 L-Glutamine + 2 ATP + 2 H2O <=> Cob(II)yrinate a,c diamide + 2 L-Glutamate + 2 ADP + 2 Orthophosphate (R05815, EC 6.3.5.11). Catalysed by cobyrinic acid a,c-diamide synthase: GTCCBUS3UF5_20920.

[Reaction sequence 5 (genes listed for only part of it)]
1. L-Glutamate => L-Glutamyl-tRNA(Glu). Reaction R05578. No gene is listed for this step.
2. L-Glutamyl-tRNA(Glu) => (S)-4-Amino-5-oxopentanoate. Reaction R04109 (GTCCBUS3UF5_29750), as in step 1 of reaction sequence 2.
3. (S)-4-Amino-5-oxopentanoate => 5-Aminolevulinate. Reaction R02272 (GTCCBUS3UF5_5900, GTCCBUS3UF5_29700), as in step 2 of reaction sequence 2.
4. 5-Aminolevulinate => Porphobilinogen. Reaction R00036 (GTCCBUS3UF5_29710), as in step 3 of reaction sequence 2.
5. Porphobilinogen => Hydroxymethylbilane. Reaction R00084 (GTCCBUS3UF5_29730), as in step 4 of reaction sequence 2.
6. Hydroxymethylbilane => Uroporphyrinogen III. Reaction R03165 (GTCCBUS3UF5_21310, GTCCBUS3UF5_29720), as in step 5 of reaction sequence 2.
7. Uroporphyrinogen III => Coproporphyrinogen III. Reaction R03197 (GTCCBUS3UF5_7310), as in step 6 of reaction sequence 2.
8. Coproporphyrinogen III => Protoporphyrinogen IX. Coproporphyrinogen III + 2 S-Adenosyl-L-methionine <=> Protoporphyrinogen IX + 2 CO2 + 2 L-Methionine + 2 5'-Deoxyadenosine (R06895, EC 1.3.98.3). Catalysed by oxygen-independent coproporphyrinogen III oxidase: GTCCBUS3UF5_7120, GTCCBUS3UF5_28250.
9. Protoporphyrinogen IX => Protoporphyrin. Protoporphyrinogen IX + 3 Oxygen <=> Protoporphyrin + 3 Hydrogen peroxide (R03222, EC 1.3.3.4). Catalysed by protoporphyrinogen/coproporphyrinogen III oxidase: GTCCBUS3UF5_7330.
10. Protoporphyrin => Heme. Protoporphyrin + Fe2+ <=> Heme + 2 H+ (R00310, EC 4.98.1.1). Catalysed by protoporphyrin/coproporphyrin ferrochelatase: GTCCBUS3UF5_7320.

[Reaction sequence 6 (genes listed for only part of it)]
1. Uroporphyrinogen III => Precorrin 2. Reaction R03194 (GTCCBUS3UF5_5240, GTCCBUS3UF5_20890), as in step 6 of reaction sequence 3.
2. Precorrin 2 => Precorrin 3A. S-Adenosyl-L-methionine + Precorrin 2 <=> S-Adenosyl-L-homocysteine + Precorrin 3A + H+ (R03948, EC 2.1.1.130). Catalysed by precorrin-2/cobalt-factor-2 C20-methyltransferase: GTCCBUS3UF5_20950.
3. Precorrin 3A => Precorrin 3B. Reaction R05217. No gene is listed for this step.
4. Precorrin 3B => Precorrin 4. Reaction R05180. No gene is listed for this step.
5. Precorrin 4 => Precorrin 5. S-Adenosyl-L-methionine + Precorrin 4 <=> S-Adenosyl-L-homocysteine + Precorrin 5 (R05181, EC 2.1.1.133). Catalysed by precorrin-4/cobalt-precorrin-4 C11-methyltransferase: GTCCBUS3UF5_20940.
6. Precorrin 5 => Precorrin 6X. Reaction R05219. No gene is listed for this step.
7. Precorrin 6X => Precorrin 6Y. Precorrin 6Y + NADP+ <=> Precorrin 6X + NADPH + H+ (R05150, EC 1.3.1.54). Catalysed by precorrin-6A/cobalt-precorrin-6A reductase: GTCCBUS3UF5_20990.
8. Precorrin 6Y => Precorrin 8X. 2 S-Adenosyl-L-methionine + Precorrin 6Y <=> 2 S-Adenosyl-L-homocysteine + Precorrin 8X + CO2 (R05149, EC 2.1.1.132). Catalysed by precorrin-6B C5,15-methyltransferase / cobalt-precorrin-6B C5,C15-methyltransferase: GTCCBUS3UF5_20960.
9. Precorrin 8X <=> Hydrogenobyrinate (R05177, EC 5.4.99.61). Catalysed by precorrin-8X/cobalt-precorrin-8 methylmutase: GTCCBUS3UF5_20980.
10. Hydrogenobyrinate => Hydrogenobyrinate a,c diamide. Hydrogenobyrinate + 2 L-Glutamine + 2 ATP + 2 H2O <=> Hydrogenobyrinate a,c diamide + 2 Orthophosphate + 2 L-Glutamate + 2 ADP (R05224, EC 6.3.5.9). Catalysed by cobyrinic acid a,c-diamide synthase: GTCCBUS3UF5_20920.
11. Hydrogenobyrinate a,c diamide => Cob(II)yrinate a,c diamide. Reaction R05227. No gene is listed for this step.

[Further reactions]
Fe-coproporphyrin III => Heme. Fe-coproporphyrin III + 2 S-Adenosyl-L-methionine <=> Heme + 2 CO2 + 2 5'-Deoxyadenosine + 2 L-Methionine (R12002, EC 1.3.98.6). Catalysed by AdoMet-dependent heme synthase: GTCCBUS3UF5_8610.
Cob(I)yrinate a,c diamide => Adenosyl cobyrinate a,c diamide. Cob(I)yrinate a,c diamide + ATP <=> Adenosyl cobyrinate a,c diamide + Triphosphate (R05220, EC 2.5.1.17). Catalysed by cob(I)alamin adenosyltransferase: GTCCBUS3UF5_25440; cob(I)alamin adenosyltransferase: GTCCBUS3UF5_20880.
Uroporphyrinogen I => Coproporphyrinogen I. Uroporphyrinogen I <=> Coproporphyrinogen I + 4 CO2 (R04972, EC 4.1.1.37). Catalysed by uroporphyrinogen decarboxylase: GTCCBUS3UF5_7310.
Heme => Heme O. Heme + H2O + trans,trans-Farnesyl diphosphate <=> Heme O + Diphosphate (R07411, EC 2.5.1.141). Catalysed by heme o synthase: GTCCBUS3UF5_12610.
Heme O => Heme A. Heme O + H2O + 2 Acceptor <=> Heme A + 2 Reduced acceptor (R07412, EC 1.17.99.9). Catalysed by heme a synthase: GTCCBUS3UF5_12600.
Cob(I)alamin => Cobamide coenzyme. ATP + Cob(I)alamin <=> Triphosphate + Cobamide coenzyme (R01492, EC 2.5.1.17). Catalysed by cob(I)alamin adenosyltransferase: GTCCBUS3UF5_25440; cob(I)alamin adenosyltransferase: GTCCBUS3UF5_20880.
L-Threonine O-3-phosphate => D-1-Aminopropan-2-ol O-phosphate. L-Threonine O-3-phosphate <=> D-1-Aminopropan-2-ol O-phosphate + CO2 (R06530, EC 4.1.1.81). Catalysed by threonine-phosphate decarboxylase: GTCCBUS3UF5_25490.
Cobinamide => Adenosyl cobinamide. ATP + Cobinamide <=> Triphosphate + Adenosyl cobinamide (R07268, EC 2.5.1.17). Catalysed by cob(I)alamin adenosyltransferase: GTCCBUS3UF5_25440; cob(I)alamin adenosyltransferase: GTCCBUS3UF5_20880.

[Compounds on the reference map, across all species]
L-Glutamate; Heme; Glycine; L-Threonine; Cobamide coenzyme; 5-Aminolevulinate; Bilirubin; Biliverdin; Cytochrome c; Cob(II)alamin; Siroheme; Cob(I)alamin; Porphobilinogen; Aquacob(III)alamin; Hydroxymethylbilane; Uroporphyrinogen III; Protoporphyrinogen IX; Hemoglobin; Chlorophyllide; Protoporphyrin; Precorrin 2; Uroporphyrin III; 4,5-Dioxopentanoate; Cyanocobalamin; Protochlorophyllide; L-Glutamyl-tRNA(Glu); Transferrin[Fe(II)]2; Dimethylbenzimidazole; Transferrin[Fe(III)]2; (R)-1-Aminopropan-2-ol; Coproporphyrinogen III; Aminoimidazole ribotide; Magnesium protoporphyrin; (S)-4-Amino-5-oxopentanoate; D-1-Aminopropan-2-ol O-phosphate; Magnesium protoporphyrin monomethyl ester; N1-(5-Phospho-alpha-D-ribosyl)-5,6-dimethylbenzimidazole; Chlorophyll a; Chlorophyll b; Uroporphyrinogen I; Uroporphyrin I; Coproporphyrinogen I; Coproporphyrin I; Coproporphyrin III; Precorrin 3A; Cobyrinate; Cobinamide; alpha-Ribazole; Coenzyme F430; Sirohydrochlorin; Apoferritin; Apotransferrin; Oxyhemoglobin; Myoglobin; Cytochrome a; Catalase; Peroxidase; (3Z)-Phycocyanobilin; Bilirubin beta-diglucuronide; L-Urobilinogen; I-Urobilinogen; D-Urobilinogen; L-Urobilin; Urobilin; D-Urobilin; Pheophytin a; Bacteriopheophytin; (3Z)-Phycoerythrobilin; (3Z)-Phytochromobilin; Precorrin 6Y; Precorrin 6X; Hydrogenobyrinate; Precorrin 3B; Precorrin 4; Precorrin 8X; Precorrin 5; Hydrogenobyrinate a,c diamide; Cob(II)yrinate a,c diamide; Cob(I)yrinate a,c diamide; Adenosyl cobyrinate a,c diamide; Adenosyl cobyrinate hexaamide; Adenosyl cobinamide; Adenosyl cobinamide phosphate; Adenosine-GDP-cobinamide; Bacteriochlorophyll a; Bacteriochlorophyll b; Cobalt-sirohydrochlorin; Cobalt-precorrin 4; Cobalt-precorrin 6; Cobalt-dihydro-precorrin 6; Cobalt-precorrin 8; 15,16-Dihydrobiliverdin; 13(1)-Hydroxy-magnesium-protoporphyrin IX 13-monomethyl ester; 13(1)-Oxo-magnesium-protoporphyrin IX 13-monomethyl ester; Divinylprotochlorophyllide; Divinyl chlorophyllide a; Divinylchlorophyll a; Zn-Bacteriochlorophyll a; L-Threonine O-3-phosphate; Fe2+; Fe3+; Heme A; Heme O; Cobalt-precorrin 5A; Cobalt-precorrin 5B; Cobalt-precorrin 7; 7(1)-Hydroxychlorophyllide a; Chlorophyllide b; Cobalt-factor III; Pheophorbide a; Red chlorophyll catabolite; Pyropheophorbide a; Primary fluorescent chlorophyll catabolite; 7(1)-Hydroxychlorophyll a; 3-Vinylbacteriochlorophyllide a; 3-Hydroxyethylbacteriochlorophyllide a; 3-Hydroxyethylchlorophyllide a; Bacteriochlorophyllide a; Bacteriochlorophyllide b; 8-Ethyl-12-methyl-3-vinylbacteriochlorophyllide d; Bacteriochlorophyllide d; Bacteriochlorophyllide c; Bacteriochlorophyll d; Bacteriochlorophyll c; Ferritin; 5-Oxo-delta-bilirubin; Geranylgeranyl bacteriochlorophyllide a; Fe-coproporphyrin III; 8,12-Diethyl-3-vinylbacteriochlorophyllide d; 12-Ethyl-8-propyl-3-vinylbacteriochlorophyllide d; 12-Ethyl-8-isobutyl-3-vinylbacteriochlorophyllide d; 8-Ethyl-12-methylbacteriochlorophyllide d; 8,12-Diethylbacteriochlorophyllide d; 12-Ethyl-8-propylbacteriochlorophyllide d; 12-Ethyl-8-isobutylbacteriochlorophyllide d; Geranylgeranyl bacteriochlorophyllide b; Nickel-sirohydrochlorin; Nickel-sirohydrochlorin a,c-diamide; 15,17(3)-Seco-F430-17(3)-acid; Bacteriochlorophyllide e; Biliverdin-IX-delta; Biliverdin-IX-beta; 5-Hydroxybenzimidazole; 12,18-Didecarboxysiroheme; Dihydro-heme d1; Heme d1; 5-Methoxybenzimidazole; 5-Methoxy-6-methylbenzimidazole

Name of this pathway: Porphyrin metabolism - Geobacillus thermoleovorans CCB_US3_UF5
KEGG pathway gte00860
Class: Metabolism > Metabolism of cofactors and vitamins

Porphyrins are a group of chemical compounds with the backbone ring structure consisting of four linked pyrrole units. Metal complexes of porphyrins, as well as those of corrinoids with the one-carbon shorter ring structure, play important biological roles. They include iron-containing heme, magnesium-containing chlorophyll, nickel-containing coenzyme F430 and cobalt-containing cobamide (such as vitamin B12 coenzyme) as shown in this map.

[Modules complete in this genome]
Cobalamin biosynthesis, cobyrinate a,c-diamide => cobalamin (M00122)
Siroheme biosynthesis, glutamyl-tRNA => siroheme (M00846)
Heme biosynthesis, bacteria, glutamyl-tRNA => coproporphyrin III => heme (M00926)

[Related pathways]
Purine metabolism; Alanine, aspartate and glutamate metabolism; Glycine, serine and threonine metabolism; Riboflavin metabolism
